One subsystem of TobliquusAS611_SEED_model (emilpaulitz/PCM), a genome-scale metabolic model of an organism or community that the file does not name: 5 reactions and 4 genes.
The model file names no subsystems; reactions are grouped by the subsystem or pathway that their identifiers have in BiGG, VMH, KEGG or MetaCyc, so a group may be only a fragment of its pathway.

1. acyl coa transferase (c18:1(c9)), EC 6.2.1.3
   ATP + CoA + Oleate -> H+  (endoplasmic_Reticulum_0)
   Genes: WOXY01001698.1 or WOXY01000627.1 or WOXY01000152.1 or WOXY01002082.1

2. acyl coa transferase (c18:1(c9)), EC 6.2.1.3
   ATP + CoA + Oleate -> PPi + H+ + cis-octadec-9-enoyl-coa  (peroxisome_0)
   Genes: WOXY01001698.1 or WOXY01000627.1 or WOXY01000152.1 or WOXY01002082.1

3. RXN-7903, EC 1.14.19.2
   O2 + Stearoyl-[acyl-carrier protein] + Reduced-ferredoxins -> 2 H2O + O-(S-(9Z)-octadecenoylpantetheine-4'-phosphoryl)-L-serine residue + Oxidized-ferredoxins  (stroma_0)
   Genes: unknown gene Closed in the default model.

4. oleoyl acyl carrier protein hydrolase d0, EC 3.1.2.14
   H2O + H+ + O-(S-(9Z)-octadecenoylpantetheine-4'-phosphoryl)-L-serine residue <-> Oleate + ACP  (stroma_0)
   Genes: unknown gene

5. acyl coa transferase (c18:1(c9)), EC 6.2.1.3
   ATP + CoA + Oleate -> PPi + AMP + H+  (stroma_0)
   Genes: WOXY01001698.1 or WOXY01000627.1 or WOXY01000152.1 or WOXY01002082.1

Subsystem: oleate biosynthesis I (plants)